One subsystem of YL58 (AGStecher/OMM12-Resource), a genome-scale metabolic model of Blautia producta: 3 reactions.

- ATP + D-Fructose → H+ + ADP + D-fructose-6-phosphate in the cytosol. ATP:D-fructose 6-phosphotransferase (EC 2.7.1.4), no gene assigned.
- ATP + D-Fructose → H+ + ADP + 6-O-phosphonato-beta-D-fructofuranose in the cytosol. ATP:D-fructose 6-phosphotransferase (EC 2.7.1.4), no gene assigned.
- ATP + FRUCTOSE → H+ + ADP + 6-O-phosphonato-beta-D-fructofuranose in the cytosol. ATP:D-fructose 6-phosphotransferase (EC 2.7.1.4), no gene assigned.

Subsystem: sucrose degradation VII (sucrose 3-dehydrogenase)